Model Exported from COBRA Toolbox (duartetorreserick/Genome-scale_metabolic_reconstruction): oxygenic photosynthesis
Organism: an organism or community that the file does not name
4 reactions and 3 genes.
The model file names no subsystems; reactions are grouped by the subsystem or pathway that their identifiers have in BiGG, VMH, KEGG or MetaCyc, so a group may be only a fragment of its pathway.

1. NADP+:ferredoxin oxidoreductase (RXN-17897), EC 1.18.1.2
   H+ + NADP+ + 2 a reduced ferredoxin [iron-sulfur] cluster <-> NADPH + 2 an oxidized ferredoxin [iron-sulfur] cluster  (cytosol)
   Genes: G_PHVUL.003G263200 or G_PHVUL.006G128400 or G_PHVUL.002G108000

2. RXN-15479
   an oxidized ferredoxin [iron-sulfur] cluster + hn + RedPlastocyanins -> a reduced ferredoxin [iron-sulfur] cluster + OxiPlastocyanins  (cytosol)

3. H2O:plastoquinone reductase (light-dependent) (PSII-RXN)
   4 H+ [cytosol] + 2 H2O [cytosol] + 4 hn [cytosol] + 2 Plastoquinone A [extracellular space] -> oxygen [cytosol] + 4 H+ [extracellular space] + 2 PLASTOQUINOL_e [extracellular space]

4. cytochrome b6/ complex (PLASTOQUINOL--PLASTOCYANIN-REDUCTASE-RXN)
   2 H+ [cytosol] + PLASTOQUINOL_e [extracellular space] + 2 OxiPlastocyanins [extracellular space] -> 4 H+ [extracellular space] + Plastoquinone A [extracellular space] + 2 RedPlastocyanins [extracellular space]